A KEGG organism pathway
Organism: Cucurbita moschata (crookneck pumpkin) (Eukaryotes > Plants > Eudicots > Cucumber family)
Projected from a reference pathway through KEGG orthologs, so not all of it need apply to this organism.

Reaction sequence 1
1) Acetyl-[acyl-carrier protein] + Malonyl-[acyl-carrier protein] => Acetoacetyl-[acp]. Acetyl-[acyl-carrier protein] + Malonyl-[acyl-carrier protein] <=> Acetoacetyl-[acp] + CO2 + Acyl-carrier protein (R04355, EC 2.3.1.179). Catalysed by 3-oxoacyl-[acyl-carrier-protein] synthase II: 111434056, 111434151, 111434152, 111434157, 111439238, 111440727, 111444267, 111451805, 111457319, 111461770.
2) Acetoacetyl-[acp] => (3R)-3-Hydroxybutanoyl-[acyl-carrier protein]. (3R)-3-Hydroxybutanoyl-[acyl-carrier protein] + NADP+ <=> Acetoacetyl-[acp] + NADPH + H+ (R04533, EC 1.1.1.100). Catalysed by 3-oxoacyl-[acyl-carrier protein] reductase: 111432299, 111439224, 111454693, 111462880.
3) (3R)-3-Hydroxybutanoyl-[acyl-carrier protein] => But-2-enoyl-[acyl-carrier protein]. (3R)-3-Hydroxybutanoyl-[acyl-carrier protein] <=> But-2-enoyl-[acyl-carrier protein] + H2O (R04428, EC 4.2.1.59). Catalysed by 3-hydroxyacyl-[acyl-carrier-protein] dehydratase: 111436009, 111447250.
4) But-2-enoyl-[acyl-carrier protein] => Butyryl-[acp]. Butyryl-[acp] + NAD+ <=> But-2-enoyl-[acyl-carrier protein] + NADH + H+ (R04429, EC 1.3.1.9). Catalysed by enoyl-[acyl-carrier protein] reductase I: 111441005, 111449071, 111459757. Alternatively: Butyryl-[acp] + NADP+ <=> But-2-enoyl-[acyl-carrier protein] + NADPH + H+ (R04430, EC 1.3.1.10, 1.3.1.-). Catalysed by enoyl-[acyl-carrier protein] reductase I: 111441005, 111449071, 111459757; mitochondrial enoyl-[acyl-carrier protein] reductase / trans-2-enoyl-CoA reductase: 111464828.
5) Butyryl-[acp] + Malonyl-[acyl-carrier protein] => 3-Oxohexanoyl-[acp]. Butyryl-[acp] + Malonyl-[acyl-carrier protein] <=> 3-Oxohexanoyl-[acp] + CO2 + Acyl-carrier protein (R04952, EC 2.3.1.179). Catalysed by 3-oxoacyl-[acyl-carrier-protein] synthase II: 111434056, 111434151, 111434152, 111434157, 111439238, 111440727, 111444267, 111451805, 111457319, 111461770.
6) 3-Oxohexanoyl-[acp] => (3R)-3-Hydroxyhexanoyl-[acyl-carrier protein]. (3R)-3-Hydroxyhexanoyl-[acyl-carrier protein] + NADP+ <=> 3-Oxohexanoyl-[acp] + NADPH + H+ (R04953, EC 1.1.1.100). Catalysed by 3-oxoacyl-[acyl-carrier protein] reductase: 111432299, 111439224, 111454693, 111462880.
7) (3R)-3-Hydroxyhexanoyl-[acyl-carrier protein] => trans-Hex-2-enoyl-[acp]. (3R)-3-Hydroxyhexanoyl-[acyl-carrier protein] <=> trans-Hex-2-enoyl-[acp] + H2O (R04954, EC 4.2.1.59). Catalysed by 3-hydroxyacyl-[acyl-carrier-protein] dehydratase: 111436009, 111447250.
8) trans-Hex-2-enoyl-[acp] => Hexanoyl-[acp]. Hexanoyl-[acp] + NAD+ <=> trans-Hex-2-enoyl-[acp] + NADH + H+ (R04955, EC 1.3.1.9). Catalysed by enoyl-[acyl-carrier protein] reductase I: 111441005, 111449071, 111459757. Alternatively: Hexanoyl-[acp] + NADP+ <=> trans-Hex-2-enoyl-[acp] + NADPH + H+ (R04956, EC 1.3.1.10, 1.3.1.-). Catalysed by enoyl-[acyl-carrier protein] reductase I: 111441005, 111449071, 111459757; mitochondrial enoyl-[acyl-carrier protein] reductase / trans-2-enoyl-CoA reductase: 111464828.
9) Hexanoyl-[acp] + Malonyl-[acyl-carrier protein] => 3-Oxooctanoyl-[acp]. Hexanoyl-[acp] + Malonyl-[acyl-carrier protein] <=> 3-Oxooctanoyl-[acp] + CO2 + Acyl-carrier protein (R04957, EC 2.3.1.179). Catalysed by 3-oxoacyl-[acyl-carrier-protein] synthase II: 111434056, 111434151, 111434152, 111434157, 111439238, 111440727, 111444267, 111451805, 111457319, 111461770.
10) 3-Oxooctanoyl-[acp] => (3R)-3-Hydroxyoctanoyl-[acyl-carrier protein]. (3R)-3-Hydroxyoctanoyl-[acyl-carrier protein] + NADP+ <=> 3-Oxooctanoyl-[acp] + NADPH + H+ (R04536, EC 1.1.1.100). Catalysed by 3-oxoacyl-[acyl-carrier protein] reductase: 111432299, 111439224, 111454693, 111462880.
11) (3R)-3-Hydroxyoctanoyl-[acyl-carrier protein] => trans-Oct-2-enoyl-[acp]. (3R)-3-Hydroxyoctanoyl-[acyl-carrier protein] <=> trans-Oct-2-enoyl-[acp] + H2O (R04537, EC 4.2.1.59). Catalysed by 3-hydroxyacyl-[acyl-carrier-protein] dehydratase: 111436009, 111447250.
12) trans-Oct-2-enoyl-[acp] => Octanoyl-[acp]. Octanoyl-[acp] + NAD+ <=> trans-Oct-2-enoyl-[acp] + NADH + H+ (R04958, EC 1.3.1.9). Catalysed by enoyl-[acyl-carrier protein] reductase I: 111441005, 111449071, 111459757. Alternatively: Octanoyl-[acp] + NADP+ <=> trans-Oct-2-enoyl-[acp] + NADPH + H+ (R04959, EC 1.3.1.10, 1.3.1.-). Catalysed by enoyl-[acyl-carrier protein] reductase I: 111441005, 111449071, 111459757; mitochondrial enoyl-[acyl-carrier protein] reductase / trans-2-enoyl-CoA reductase: 111464828.
13) Octanoyl-[acp] + Malonyl-[acyl-carrier protein] => 3-Oxodecanoyl-[acp]. Octanoyl-[acp] + Malonyl-[acyl-carrier protein] <=> 3-Oxodecanoyl-[acp] + CO2 + Acyl-carrier protein (R04960, EC 2.3.1.179). Catalysed by 3-oxoacyl-[acyl-carrier-protein] synthase II: 111434056, 111434151, 111434152, 111434157, 111439238, 111440727, 111444267, 111451805, 111457319, 111461770.
14) 3-Oxodecanoyl-[acp] => (3R)-3-Hydroxydecanoyl-[acyl-carrier protein]. (3R)-3-Hydroxydecanoyl-[acyl-carrier protein] + NADP+ <=> 3-Oxodecanoyl-[acp] + NADPH (R04534, EC 1.1.1.100). Catalysed by 3-oxoacyl-[acyl-carrier protein] reductase: 111432299, 111439224, 111454693, 111462880.
15) (3R)-3-Hydroxydecanoyl-[acyl-carrier protein] => trans-Dec-2-enoyl-[acp]. (3R)-3-Hydroxydecanoyl-[acyl-carrier protein] <=> trans-Dec-2-enoyl-[acp] + H2O (R04535, EC 4.2.1.59). Catalysed by 3-hydroxyacyl-[acyl-carrier-protein] dehydratase: 111436009, 111447250.
16) trans-Dec-2-enoyl-[acp] => Decanoyl-[acp]. Decanoyl-[acp] + NAD+ <=> trans-Dec-2-enoyl-[acp] + NADH + H+ (R04961, EC 1.3.1.9). Catalysed by enoyl-[acyl-carrier protein] reductase I: 111441005, 111449071, 111459757. Alternatively: Decanoyl-[acp] + NADP+ <=> trans-Dec-2-enoyl-[acp] + NADPH + H+ (R04962, EC 1.3.1.10, 1.3.1.-). Catalysed by enoyl-[acyl-carrier protein] reductase I: 111441005, 111449071, 111459757; mitochondrial enoyl-[acyl-carrier protein] reductase / trans-2-enoyl-CoA reductase: 111464828.
17) Decanoyl-[acp] + Malonyl-[acyl-carrier protein] => 3-Oxododecanoyl-[acp]. Decanoyl-[acp] + Malonyl-[acyl-carrier protein] <=> 3-Oxododecanoyl-[acp] + CO2 + Acyl-carrier protein (R04963, EC 2.3.1.179). Catalysed by 3-oxoacyl-[acyl-carrier-protein] synthase II: 111434056, 111434151, 111434152, 111434157, 111439238, 111440727, 111444267, 111451805, 111457319, 111461770.
18) 3-Oxododecanoyl-[acp] => (3R)-3-Hydroxydodecanoyl-[acyl-carrier protein]. (3R)-3-Hydroxydodecanoyl-[acyl-carrier protein] + NADP+ <=> 3-Oxododecanoyl-[acp] + NADPH + H+ (R04964, EC 1.1.1.100). Catalysed by 3-oxoacyl-[acyl-carrier protein] reductase: 111432299, 111439224, 111454693, 111462880.
19) (3R)-3-Hydroxydodecanoyl-[acyl-carrier protein] => trans-Dodec-2-enoyl-[acp]. (3R)-3-Hydroxydodecanoyl-[acyl-carrier protein] <=> trans-Dodec-2-enoyl-[acp] + H2O (R04965, EC 4.2.1.59). Catalysed by 3-hydroxyacyl-[acyl-carrier-protein] dehydratase: 111436009, 111447250.
20) trans-Dodec-2-enoyl-[acp] => Dodecanoyl-[acyl-carrier protein]. Dodecanoyl-[acyl-carrier protein] + NAD+ <=> trans-Dodec-2-enoyl-[acp] + NADH + H+ (R04724, EC 1.3.1.9). Catalysed by enoyl-[acyl-carrier protein] reductase I: 111441005, 111449071, 111459757. Alternatively: Dodecanoyl-[acyl-carrier protein] + NADP+ <=> trans-Dodec-2-enoyl-[acp] + NADPH + H+ (R04725, EC 1.3.1.10, 1.3.1.-). Catalysed by enoyl-[acyl-carrier protein] reductase I: 111441005, 111449071, 111459757; mitochondrial enoyl-[acyl-carrier protein] reductase / trans-2-enoyl-CoA reductase: 111464828.
21) Dodecanoyl-[acyl-carrier protein] + Malonyl-[acyl-carrier protein] => 3-Oxotetradecanoyl-[acp]. Dodecanoyl-[acyl-carrier protein] + Malonyl-[acyl-carrier protein] <=> 3-Oxotetradecanoyl-[acp] + CO2 + Acyl-carrier protein (R04726, EC 2.3.1.179). Catalysed by 3-oxoacyl-[acyl-carrier-protein] synthase II: 111434056, 111434151, 111434152, 111434157, 111439238, 111440727, 111444267, 111451805, 111457319, 111461770.
22) 3-Oxotetradecanoyl-[acp] => (3R)-3-Hydroxytetradecanoyl-[acyl-carrier protein]. (3R)-3-Hydroxytetradecanoyl-[acyl-carrier protein] + NADP+ <=> 3-Oxotetradecanoyl-[acp] + NADPH + H+ (R04566, EC 1.1.1.100). Catalysed by 3-oxoacyl-[acyl-carrier protein] reductase: 111432299, 111439224, 111454693, 111462880.
23) (3R)-3-Hydroxytetradecanoyl-[acyl-carrier protein] => trans-Tetradec-2-enoyl-[acp]. (3R)-3-Hydroxytetradecanoyl-[acyl-carrier protein] <=> trans-Tetradec-2-enoyl-[acp] + H2O (R04568, EC 4.2.1.59). Catalysed by 3-hydroxyacyl-[acyl-carrier-protein] dehydratase: 111436009, 111447250.
24) trans-Tetradec-2-enoyl-[acp] => Tetradecanoyl-[acp]. Tetradecanoyl-[acp] + NAD+ <=> trans-Tetradec-2-enoyl-[acp] + NADH + H+ (R04966, EC 1.3.1.9). Catalysed by enoyl-[acyl-carrier protein] reductase I: 111441005, 111449071, 111459757. Alternatively: Tetradecanoyl-[acp] + NADP+ <=> trans-Tetradec-2-enoyl-[acp] + NADPH + H+ (R04967, EC 1.3.1.10, 1.3.1.-). Catalysed by enoyl-[acyl-carrier protein] reductase I: 111441005, 111449071, 111459757; mitochondrial enoyl-[acyl-carrier protein] reductase / trans-2-enoyl-CoA reductase: 111464828.
25) Tetradecanoyl-[acp] + Malonyl-[acyl-carrier protein] => 3-Oxohexadecanoyl-[acp]. Tetradecanoyl-[acp] + Malonyl-[acyl-carrier protein] <=> 3-Oxohexadecanoyl-[acp] + CO2 + Acyl-carrier protein (R04968, EC 2.3.1.179). Catalysed by 3-oxoacyl-[acyl-carrier-protein] synthase II: 111434056, 111434151, 111434152, 111434157, 111439238, 111440727, 111444267, 111451805, 111457319, 111461770.
26) 3-Oxohexadecanoyl-[acp] => (3R)-3-Hydroxypalmitoyl-[acyl-carrier protein]. (3R)-3-Hydroxypalmitoyl-[acyl-carrier protein] + NADP+ <=> 3-Oxohexadecanoyl-[acp] + NADPH + H+ (R04543, EC 1.1.1.100). Catalysed by 3-oxoacyl-[acyl-carrier protein] reductase: 111432299, 111439224, 111454693, 111462880.
27) (3R)-3-Hydroxypalmitoyl-[acyl-carrier protein] => trans-Hexadec-2-enoyl-[acp]. (3R)-3-Hydroxypalmitoyl-[acyl-carrier protein] <=> trans-Hexadec-2-enoyl-[acp] + H2O (R04544, EC 4.2.1.59). Catalysed by 3-hydroxyacyl-[acyl-carrier-protein] dehydratase: 111436009, 111447250.
28) trans-Hexadec-2-enoyl-[acp] => Hexadecanoyl-[acp]. Hexadecanoyl-[acp] + NAD+ <=> trans-Hexadec-2-enoyl-[acp] + NADH + H+ (R04969, EC 1.3.1.9). Catalysed by enoyl-[acyl-carrier protein] reductase I: 111441005, 111449071, 111459757. Alternatively: Hexadecanoyl-[acp] + NADP+ <=> trans-Hexadec-2-enoyl-[acp] + NADPH + H+ (R04970, EC 1.3.1.10, 1.3.1.-). Catalysed by enoyl-[acyl-carrier protein] reductase I: 111441005, 111449071, 111459757; mitochondrial enoyl-[acyl-carrier protein] reductase / trans-2-enoyl-CoA reductase: 111464828.

Reaction sequence 2
1) Palmitoyl-CoA => trans-Hexadec-2-enoyl-CoA. Palmitoyl-CoA + FAD <=> trans-Hexadec-2-enoyl-CoA + FADH2 (R01279, EC 1.3.3.6, 1.3.8.7). Catalysed by acyl-CoA oxidase: 111430399, 111435934, 111441670, 111451109, 111459236; acyl-CoA dehydrogenase: 111457691.
2) trans-Hexadec-2-enoyl-CoA <=> (S)-3-Hydroxyhexadecanoyl-CoA. (S)-3-Hydroxyhexadecanoyl-CoA <=> trans-Hexadec-2-enoyl-CoA + H2O (R04738, EC 4.2.1.17). Catalysed by enoyl-CoA hydratase: 111460389; enoyl-CoA hydratase/3-hydroxyacyl-CoA dehydrogenase: 111436752, 111436753, 111450378, 111460069.
3) (S)-3-Hydroxyhexadecanoyl-CoA <=> 3-Oxopalmitoyl-CoA. (S)-3-Hydroxyhexadecanoyl-CoA + NAD+ <=> 3-Oxopalmitoyl-CoA + NADH + H+ (R04737, EC 1.1.1.211, 1.1.1.35). Catalysed by enoyl-CoA hydratase/3-hydroxyacyl-CoA dehydrogenase: 111436752, 111436753, 111450378, 111460069.
4) 3-Oxopalmitoyl-CoA <=> Tetradecanoyl-CoA + Acetyl-CoA. Tetradecanoyl-CoA + Acetyl-CoA <=> CoA + 3-Oxopalmitoyl-CoA (R03991, EC 2.3.1.16). Catalysed by acetyl-CoA acyltransferase 1: 111432213, 111437290, 111460377, 111463891.
5) Tetradecanoyl-CoA => trans-Tetradec-2-enoyl-CoA. Tetradecanoyl-CoA + FAD <=> trans-Tetradec-2-enoyl-CoA + FADH2 (R03990, EC 1.3.3.6, 1.3.8.7). Catalysed by acyl-CoA oxidase: 111430399, 111435934, 111441670, 111451109, 111459236; acyl-CoA dehydrogenase: 111457691.
6) trans-Tetradec-2-enoyl-CoA <=> (S)-3-Hydroxytetradecanoyl-CoA. (S)-3-Hydroxytetradecanoyl-CoA <=> trans-Tetradec-2-enoyl-CoA + H2O (R04740, EC 4.2.1.17). Catalysed by enoyl-CoA hydratase: 111460389; enoyl-CoA hydratase/3-hydroxyacyl-CoA dehydrogenase: 111436752, 111436753, 111450378, 111460069.
7) (S)-3-Hydroxytetradecanoyl-CoA <=> 3-Oxotetradecanoyl-CoA. (S)-3-Hydroxytetradecanoyl-CoA + NAD+ <=> 3-Oxotetradecanoyl-CoA + NADH (R04739, EC 1.1.1.211, 1.1.1.35). Catalysed by enoyl-CoA hydratase/3-hydroxyacyl-CoA dehydrogenase: 111436752, 111436753, 111450378, 111460069.
8) 3-Oxotetradecanoyl-CoA <=> Lauroyl-CoA + Acetyl-CoA. Lauroyl-CoA + Acetyl-CoA <=> CoA + 3-Oxotetradecanoyl-CoA (R03858, EC 2.3.1.16). Catalysed by acetyl-CoA acyltransferase 1: 111432213, 111437290, 111460377, 111463891.
9) Lauroyl-CoA => 2-trans-Dodecenoyl-CoA. Lauroyl-CoA + FAD <=> 2-trans-Dodecenoyl-CoA + FADH2 (R03857, EC 1.3.3.6, 1.3.8.7). Catalysed by acyl-CoA oxidase: 111430399, 111435934, 111441670, 111451109, 111459236; acyl-CoA dehydrogenase: 111457691.
10) 2-trans-Dodecenoyl-CoA <=> (S)-3-Hydroxydodecanoyl-CoA. (S)-3-Hydroxydodecanoyl-CoA <=> 2-trans-Dodecenoyl-CoA + H2O (R04170, EC 4.2.1.17). Catalysed by enoyl-CoA hydratase: 111460389; enoyl-CoA hydratase/3-hydroxyacyl-CoA dehydrogenase: 111436752, 111436753, 111450378, 111460069.
11) (S)-3-Hydroxydodecanoyl-CoA <=> 3-Oxododecanoyl-CoA. (S)-3-Hydroxydodecanoyl-CoA + NAD+ <=> 3-Oxododecanoyl-CoA + NADH + H+ (R04741, EC 1.1.1.211, 1.1.1.35). Catalysed by enoyl-CoA hydratase/3-hydroxyacyl-CoA dehydrogenase: 111436752, 111436753, 111450378, 111460069.
12) 3-Oxododecanoyl-CoA <=> Decanoyl-CoA + Acetyl-CoA. Decanoyl-CoA + Acetyl-CoA <=> CoA + 3-Oxododecanoyl-CoA (R04742, EC 2.3.1.16). Catalysed by acetyl-CoA acyltransferase 1: 111432213, 111437290, 111460377, 111463891.
13) Decanoyl-CoA => trans-Dec-2-enoyl-CoA. Decanoyl-CoA + FAD <=> trans-Dec-2-enoyl-CoA + FADH2 (R04754, EC 1.3.3.6, 1.3.8.7). Catalysed by acyl-CoA oxidase: 111430399, 111435934, 111441670, 111451109, 111459236; acyl-CoA dehydrogenase: 111457691.
14) trans-Dec-2-enoyl-CoA <=> (S)-Hydroxydecanoyl-CoA. (S)-Hydroxydecanoyl-CoA <=> trans-Dec-2-enoyl-CoA + H2O (R04744, EC 4.2.1.17). Catalysed by enoyl-CoA hydratase: 111460389; enoyl-CoA hydratase/3-hydroxyacyl-CoA dehydrogenase: 111436752, 111436753, 111450378, 111460069.
15) (S)-Hydroxydecanoyl-CoA <=> 3-Oxodecanoyl-CoA. (S)-Hydroxydecanoyl-CoA + NAD+ <=> 3-Oxodecanoyl-CoA + NADH + H+ (R04743, EC 1.1.1.211, 1.1.1.35). Catalysed by enoyl-CoA hydratase/3-hydroxyacyl-CoA dehydrogenase: 111436752, 111436753, 111450378, 111460069.
16) 3-Oxodecanoyl-CoA <=> Octanoyl-CoA + Acetyl-CoA. Octanoyl-CoA + Acetyl-CoA <=> CoA + 3-Oxodecanoyl-CoA (R03778, EC 2.3.1.16). Catalysed by acetyl-CoA acyltransferase 1: 111432213, 111437290, 111460377, 111463891.
17) Octanoyl-CoA => trans-Oct-2-enoyl-CoA. Octanoyl-CoA + FAD <=> trans-Oct-2-enoyl-CoA + FADH2 (R03777, EC 1.3.3.6, 1.3.8.7). Catalysed by acyl-CoA oxidase: 111430399, 111435934, 111441670, 111451109, 111459236; acyl-CoA dehydrogenase: 111457691.
18) trans-Oct-2-enoyl-CoA <=> (S)-3-Hydroxyoctanoyl-CoA. (S)-3-Hydroxyoctanoyl-CoA <=> trans-Oct-2-enoyl-CoA + H2O (R04746, EC 4.2.1.17). Catalysed by enoyl-CoA hydratase: 111460389; enoyl-CoA hydratase/3-hydroxyacyl-CoA dehydrogenase: 111436752, 111436753, 111450378, 111460069.
19) (S)-3-Hydroxyoctanoyl-CoA <=> 3-Oxooctanoyl-CoA. (S)-3-Hydroxyoctanoyl-CoA + NAD+ <=> 3-Oxooctanoyl-CoA + NADH + H+ (R04745, EC 1.1.1.211, 1.1.1.35). Catalysed by enoyl-CoA hydratase/3-hydroxyacyl-CoA dehydrogenase: 111436752, 111436753, 111450378, 111460069.
20) 3-Oxooctanoyl-CoA <=> Hexanoyl-CoA + Acetyl-CoA. Hexanoyl-CoA + Acetyl-CoA <=> CoA + 3-Oxooctanoyl-CoA (R04747, EC 2.3.1.16). Catalysed by acetyl-CoA acyltransferase 1: 111432213, 111437290, 111460377, 111463891.
21) Hexanoyl-CoA => trans-Hex-2-enoyl-CoA. Hexanoyl-CoA + FAD <=> trans-Hex-2-enoyl-CoA + FADH2 (R04751, EC 1.3.3.6, 1.3.8.7). Catalysed by acyl-CoA oxidase: 111430399, 111435934, 111441670, 111451109, 111459236; acyl-CoA dehydrogenase: 111457691.
22) trans-Hex-2-enoyl-CoA <=> (S)-Hydroxyhexanoyl-CoA. (S)-Hydroxyhexanoyl-CoA <=> trans-Hex-2-enoyl-CoA + H2O (R04749, EC 4.2.1.17). Catalysed by enoyl-CoA hydratase: 111460389; enoyl-CoA hydratase/3-hydroxyacyl-CoA dehydrogenase: 111436752, 111436753, 111450378, 111460069.
23) (S)-Hydroxyhexanoyl-CoA <=> 3-Oxohexanoyl-CoA. (S)-Hydroxyhexanoyl-CoA + NAD+ <=> 3-Oxohexanoyl-CoA + NADH + H+ (R04748, EC 1.1.1.211, 1.1.1.35). Catalysed by enoyl-CoA hydratase/3-hydroxyacyl-CoA dehydrogenase: 111436752, 111436753, 111450378, 111460069.
24) 3-Oxohexanoyl-CoA <=> Butanoyl-CoA + Acetyl-CoA. Acetyl-CoA + Butanoyl-CoA <=> CoA + 3-Oxohexanoyl-CoA (R01177, EC 2.3.1.16, 2.3.1.9). Catalysed by acetyl-CoA C-acetyltransferase: 111434253, 111435217, 111455027; acetyl-CoA acyltransferase 1: 111432213, 111437290, 111460377, 111463891.
25) Butanoyl-CoA <=> Crotonoyl-CoA. Butanoyl-CoA + FAD <=> FADH2 + Crotonoyl-CoA (R01175, EC 1.3.3.6, 1.3.8.7). Catalysed by acyl-CoA oxidase: 111430399, 111435934, 111441670, 111451109, 111459236; acyl-CoA dehydrogenase: 111457691.
26) Crotonoyl-CoA <=> (S)-3-Hydroxybutanoyl-CoA. (S)-3-Hydroxybutanoyl-CoA <=> Crotonoyl-CoA + H2O (R03026, EC 4.2.1.17). Catalysed by enoyl-CoA hydratase: 111460389; enoyl-CoA hydratase/3-hydroxyacyl-CoA dehydrogenase: 111436752, 111436753, 111450378, 111460069.
27) (S)-3-Hydroxybutanoyl-CoA <=> Acetoacetyl-CoA. (S)-3-Hydroxybutanoyl-CoA + NAD+ <=> Acetoacetyl-CoA + NADH + H+ (R01975, EC 1.1.1.35). Catalysed by enoyl-CoA hydratase/3-hydroxyacyl-CoA dehydrogenase: 111436752, 111436753, 111450378, 111460069.
28) Acetoacetyl-CoA <=> Acetyl-CoA. 2 Acetyl-CoA <=> CoA + Acetoacetyl-CoA (R00238, EC 2.3.1.16, 2.3.1.9). Catalysed by acetyl-CoA C-acetyltransferase: 111434253, 111435217, 111455027; acetyl-CoA acyltransferase 1: 111432213, 111437290, 111460377, 111463891.

Reaction sequence 3 (genes listed for only part of it)
1) Acetyl-CoA => Malonyl-CoA. ATP + Acetyl-CoA + HCO3- <=> ADP + Orthophosphate + Malonyl-CoA (R00742, EC 6.4.1.2). Catalysed by acetyl-CoA carboxylase, biotin carboxylase subunit: 111432504; acetyl-CoA carboxylase carboxyl transferase subunit alpha: 111431939, 111438189, 111452196, 111453714; acetyl-CoA carboxylase carboxyl transferase subunit beta: accD (36165109); acetyl-CoA carboxylase biotin carboxyl carrier protein: 111437006, 111444423, 111450672, 111452855; acetyl-CoA carboxylase / biotin carboxylase 1: 111445332.
2) Malonyl-CoA => Malonyl-[acyl-carrier protein]. Malonyl-CoA + Acyl-carrier protein <=> CoA + Malonyl-[acyl-carrier protein] (R01626, EC 2.3.1.39). Catalysed by [acyl-carrier-protein] S-malonyltransferase: 111451998, 111464852.
3) From the substrate of step 1: Acetyl-CoA => Acetyl-[acyl-carrier protein]. Reaction R01624. No gene is listed for this step.
4) Acetyl-[acyl-carrier protein] + Malonyl-[acyl-carrier protein] => Acetoacetyl-[acp]. Reaction R04355 (111434056, 111434151, 111434152, 111434157, 111439238, 111440727, 111444267, 111451805, 111457319, 111461770), as in step 1 of reaction sequence 1.
Alternative to steps 3-4: Acetyl-CoA + Malonyl-[acyl-carrier protein] => Acetoacetyl-[acp]. Acetyl-CoA + Malonyl-[acyl-carrier protein] <=> Acetoacetyl-[acp] + CoA + CO2 (R10707, EC 2.3.1.180). Catalysed by 3-oxoacyl-[acyl-carrier-protein] synthase III: 111430381, 111459240.

Reaction sequence 4 (genes listed for only part of it)
1) (6Z,9Z,12Z,15Z,18Z,21Z)-Tetracosahexaenoyl-CoA => (2E,6Z,9Z,12Z,15Z,18Z,21Z)-Tetracosaheptaenoyl-CoA. (6Z,9Z,12Z,15Z,18Z,21Z)-Tetracosahexaenoyl-CoA + Oxygen <=> (2E,6Z,9Z,12Z,15Z,18Z,21Z)-Tetracosaheptaenoyl-CoA + Hydrogen peroxide (R07934, EC 1.3.3.6). Catalysed by acyl-CoA oxidase: 111430399, 111435934, 111441670, 111451109, 111459236.
2) (2E,6Z,9Z,12Z,15Z,18Z,21Z)-Tetracosaheptaenoyl-CoA => (3R,6Z,9Z,12Z,15Z,18Z,21Z)-3-Hydroxytetracosahexaenoyl-CoA. Reaction R07935. No gene is listed for this step.
3) (3R,6Z,9Z,12Z,15Z,18Z,21Z)-3-Hydroxytetracosahexaenoyl-CoA => (6Z,9Z,12Z,15Z,18Z,21Z)-3-Oxotetracosahexaenoyl-CoA. Reaction R07936. No gene is listed for this step.
4) (6Z,9Z,12Z,15Z,18Z,21Z)-3-Oxotetracosahexaenoyl-CoA => (4Z,7Z,10Z,13Z,16Z,19Z)-Docosahexaenoyl-CoA. (4Z,7Z,10Z,13Z,16Z,19Z)-Docosahexaenoyl-CoA + Acetyl-CoA <=> CoA + (6Z,9Z,12Z,15Z,18Z,21Z)-3-Oxotetracosahexaenoyl-CoA (R07937, EC 2.3.1.16). Catalysed by acetyl-CoA acyltransferase 1: 111432213, 111437290, 111460377, 111463891.
5) New starting compound: (6Z,9Z,12Z,15Z,18Z)-Tetracosapentaenoyl-CoA => (2E,6Z,9Z,12Z,15Z,18Z)-Tetracosahexaenoyl-CoA. (6Z,9Z,12Z,15Z,18Z)-Tetracosapentaenoyl-CoA + Oxygen <=> (2E,6Z,9Z,12Z,15Z,18Z)-Tetracosahexaenoyl-CoA + Hydrogen peroxide (R07950, EC 1.3.3.6). Catalysed by acyl-CoA oxidase: 111430399, 111435934, 111441670, 111451109, 111459236.
6) (2E,6Z,9Z,12Z,15Z,18Z)-Tetracosahexaenoyl-CoA => (3R,6Z,9Z,12Z,15Z,18Z)-3-Hydroxytetracosapentaenoyl-CoA. Reaction R07951. No gene is listed for this step.
7) (3R,6Z,9Z,12Z,15Z,18Z)-3-Hydroxytetracosapentaenoyl-CoA => (6Z,9Z,12Z,15Z,18Z)-3-Oxotetracosapentaenoyl-CoA. Reaction R07952. No gene is listed for this step.
8) (6Z,9Z,12Z,15Z,18Z)-3-Oxotetracosapentaenoyl-CoA => (4Z,7Z,10Z,13Z,16Z)-Docosapentaenoyl-CoA. (4Z,7Z,10Z,13Z,16Z)-Docosapentaenoyl-CoA + Acetyl-CoA <=> CoA + (6Z,9Z,12Z,15Z,18Z)-3-Oxotetracosapentaenoyl-CoA (R07953, EC 2.3.1.16). Catalysed by acetyl-CoA acyltransferase 1: 111432213, 111437290, 111460377, 111463891.

Further reactions
trans-Hex-2-enoyl-CoA => Hexanoyl-CoA. trans-Hex-2-enoyl-CoA + NADPH + H+ <=> Hexanoyl-CoA + NADP+ (R06985, EC 1.3.1.38). Catalysed by mitochondrial enoyl-[acyl-carrier protein] reductase / trans-2-enoyl-CoA reductase: 111464828.
trans-Oct-2-enoyl-CoA => Octanoyl-CoA. Octanoyl-CoA + NADP+ <=> trans-Oct-2-enoyl-CoA + NADPH + H+ (R03776, EC 1.3.1.38). Catalysed by mitochondrial enoyl-[acyl-carrier protein] reductase / trans-2-enoyl-CoA reductase: 111464828.
trans-Dec-2-enoyl-CoA => Decanoyl-CoA. Decanoyl-CoA + NADP+ <=> trans-Dec-2-enoyl-CoA + NADPH + H+ (R04753, EC 1.3.1.38). Catalysed by mitochondrial enoyl-[acyl-carrier protein] reductase / trans-2-enoyl-CoA reductase: 111464828.
2-trans-Dodecenoyl-CoA => Lauroyl-CoA. Lauroyl-CoA + NADP+ <=> 2-trans-Dodecenoyl-CoA + NADPH + H+ (R03856, EC 1.3.1.38). Catalysed by mitochondrial enoyl-[acyl-carrier protein] reductase / trans-2-enoyl-CoA reductase: 111464828.
trans-Tetradec-2-enoyl-CoA => Tetradecanoyl-CoA. Tetradecanoyl-CoA + NADP+ <=> trans-Tetradec-2-enoyl-CoA + NADPH + H+ (R03989, EC 1.3.1.38). Catalysed by mitochondrial enoyl-[acyl-carrier protein] reductase / trans-2-enoyl-CoA reductase: 111464828.
trans-Hexadec-2-enoyl-CoA => Palmitoyl-CoA. Palmitoyl-CoA + NADP+ <=> trans-Hexadec-2-enoyl-CoA + NADPH + H+ (R01278, EC 1.3.1.38). Catalysed by mitochondrial enoyl-[acyl-carrier protein] reductase / trans-2-enoyl-CoA reductase: 111464828.
Hexadecanoic acid => Palmitoyl-CoA. ATP + Hexadecanoic acid + CoA <=> AMP + Palmitoyl-CoA + Diphosphate (R01280, EC 6.2.1.3). Catalysed by long-chain-fatty-acid---CoA ligase: 111435215, 111435809, 111437522, 111441583, 111443244, 111446296, 111447121, 111447265, 111449056, 111452190, 111457762, 111459367, 111460048.
Hexadecanoyl-[acp] => Hexadecanoic acid. Hexadecanoyl-[acp] + H2O <=> Acyl-carrier protein + Hexadecanoic acid (R01706, EC 3.1.2.14). Catalysed by fatty acyl-ACP thioesterase B: 111431501, 111440932, 111444205, 111450443, 111461080, 111461803.
Hexadecanoyl-[acp] => 3-Oxostearoyl-[acp]. Hexadecanoyl-[acp] + Malonyl-[acyl-carrier protein] <=> 3-Oxostearoyl-[acp] + Acyl-carrier protein + CO2 (R07762, EC 2.3.1.179). Catalysed by 3-oxoacyl-[acyl-carrier-protein] synthase II: 111434056, 111434151, 111434152, 111434157, 111439238, 111440727, 111444267, 111451805, 111457319, 111461770.
3-Oxostearoyl-[acp] => (3R)-3-Hydroxyoctadecanoyl-[acyl-carrier protein]. 3-Oxostearoyl-[acp] + NADPH + H+ <=> (3R)-3-Hydroxyoctadecanoyl-[acyl-carrier protein] + NADP+ (R07763, EC 1.1.1.100). Catalysed by 3-oxoacyl-[acyl-carrier protein] reductase: 111432299, 111439224, 111454693, 111462880.
(3R)-3-Hydroxyoctadecanoyl-[acyl-carrier protein] => (2E)-Octadecenoyl-[acp]. (3R)-3-Hydroxyoctadecanoyl-[acyl-carrier protein] <=> (2E)-Octadecenoyl-[acp] + H2O (R07764, EC 2.3.1.-, 4.2.1.-). Catalysed by 3-hydroxyacyl-[acyl-carrier-protein] dehydratase: 111436009, 111447250.
(2E)-Octadecenoyl-[acp] => Octadecanoyl-[acyl-carrier protein]. (2E)-Octadecenoyl-[acp] + NADH + H+ <=> Octadecanoyl-[acyl-carrier protein] + NAD+ (R07765, EC 1.3.1.9). Catalysed by enoyl-[acyl-carrier protein] reductase I: 111441005, 111449071, 111459757.
Links Octadecanoyl-[acyl-carrier protein] and Oleoyl-[acyl-carrier protein]. Octadecanoyl-[acyl-carrier protein] + 2 Reduced ferredoxin + Oxygen + 2 H+ <=> Oleoyl-[acyl-carrier protein] + 2 Oxidized ferredoxin + 2 H2O (R03370, EC 1.14.19.2). Catalysed by acyl-[acyl-carrier protein] desaturase: 111440011, 111443956, 111445427, 111453985, 111462685.
Palmitoyl-CoA => Hexadecanoic acid. Palmitoyl-CoA + H2O <=> CoA + Hexadecanoic acid (R01274, EC 3.1.2.22). Catalysed by palmitoyl-protein thioesterase: 111431044, 111444699, 111459515.
3-Oxostearoyl-CoA => 3-Hydroxyoctadecanoyl-CoA. 3-Oxostearoyl-CoA + NADPH + H+ <=> 3-Hydroxyoctadecanoyl-CoA + NADP+ (R07759, EC 1.1.1.330). Catalysed by 17beta-estradiol 17-dehydrogenase / very-long-chain 3-oxoacyl-CoA reductase: 111449614, 111454097, 111458680, 111462658.
3-Hydroxyoctadecanoyl-CoA => (2E)-Octadecenoyl-CoA. 3-Hydroxyoctadecanoyl-CoA <=> (2E)-Octadecenoyl-CoA + H2O (R07760, EC 4.2.1.134). Catalysed by very-long-chain (3R)-3-hydroxyacyl-CoA dehydratase: 111447328, 111447818, 111451609.
(2E)-Octadecenoyl-CoA => Stearoyl-CoA. (2E)-Octadecenoyl-CoA + NADPH + H+ <=> Stearoyl-CoA + NADP+ (R07761, EC 1.3.1.93). Catalysed by very-long-chain enoyl-CoA reductase: 111429991, 111444958.
Malonate => Malonyl-CoA. ATP + Malonate + CoA <=> AMP + Diphosphate + Malonyl-CoA (R12300, EC 6.2.1.76, 6.2.1.-). Catalysed by malonyl-CoA/methylmalonyl-CoA synthetase: 111464352.

The pathway described above: Fatty acid metabolism - Cucurbita moschata (crookneck pumpkin)
KEGG pathway cmos01212
Class: Pathway map

Modules complete in this genome
beta-Oxidation, acyl-CoA synthesis (M00086)
Fatty acid elongation in endoplasmic reticulum (M00415)
Fatty acid biosynthesis, initiation (M00082)
Fatty acid biosynthesis, elongation (M00083)
beta-Oxidation (M00087)
